Fischerella-sp-NIES-3754 (paromita98/RECONSTRUCTION-OF-GENOME-SCALE-METABOLIC-MODEL): palmitate biosynthesis II (type II fatty acid synthase)
Organism: an organism or community that the file does not name
96 reactions and 9 genes.

1. Butanoate:CoA ligase (AMP-forming) (rxn00873_c0), EC 6.2.1.3
   ATP + CoA + Butyrate => PPi + H+ + AMP + Butyryl-CoA  (cytosol)
   KEGG R01176; MetaNetX MNXR106852

2. Palmitate:CoA ligase (AMP-forming) (rxn00947_c0), EC 6.2.1.3
   ATP + CoA + Palmitate => PPi + H+ + AMP + Palmitoyl-CoA  (cytosol)
   KEGG R01280; MetaNetX MNXR99153

3. FACOAL140(ISO) (rxn05247_c0), EC 6.2.1.3
   ATP + CoA + fa1 => PPi + AMP + fa1coa  (cytosol)

4. FACOAL150(anteiso) (rxn05248_c0), EC 6.2.1.3
   ATP + CoA + fa4 => PPi + AMP + fa4coa  (cytosol)

5. FACOAL150(ISO) (rxn05249_c0), EC 6.2.1.3
   ATP + CoA + fa3 => PPi + AMP + fa3coa  (cytosol)

6. FACOAL160(ISO) (rxn05250_c0), EC 6.2.1.3
   ATP + CoA + fa6 => PPi + AMP + fa6coa  (cytosol)

7. FACOAL170(anteiso) (rxn05251_c0), EC 6.2.1.3
   ATP + CoA + fa12 => PPi + AMP + fa12coa  (cytosol)

8. FACOAL170(ISO) (rxn05252_c0), EC 6.2.1.3
   ATP + CoA + fa11 => PPi + AMP + fa11coa  (cytosol)

9. Dodecanoyl-[acyl-carrier protein]:malonyl-CoA C-acyltransferase(decarboxylating, oxoacyl- and enoyl-reducing) (rxn05324_c0), EC 1.3.1.9
   H+ + NADH + (2E)-Dodecenoyl-[acp] => NAD + Dodecanoyl-ACP  (cytosol)
   Genes: NZ_AP017305_1_5526272_5525502
   KEGG R04724; MetaNetX MNXR109080

10. dodecanoyl-[acyl-carrier-protein]:malonyl-[acyl-carrier-protein] C-acyltransferase (decarboxylating) (rxn05345_c0), EC 2.3.1.179, 2.3.1.41
   H+ + Dodecanoyl-ACP + Malonyl-acyl-carrierprotein- => CO2 + 3-oxotetradecanoyl-acp + ACP  (cytosol)
   Genes: NZ_AP017305_1_3548703_3549665 or NZ_AP017305_1_521563_522789
   KEGG R04726; MetaNetX MNXR109082

11. (3R)-3-Hydroxytetradecanoyl-[acyl-carrier-protein]:NADP+ oxidoreductase (rxn05342_c0), EC 1.1.1.100
   NADP + HMA <=> H+ + NADPH + 3-oxotetradecanoyl-acp  (cytosol)
   Genes: NZ_AP017305_1_1519689_1518958
   KEGG R04566; MetaNetX MNXR94944

12. Dodecanoyl-[acyl-carrier-protein] hydrolase (rxn06556_c0), EC 3.1.2.21
   H2O + Dodecanoyl-ACP => H+ + ACP + ddca  (cytosol)
   Genes: NZ_AP017305_1_312287_314530 or NZ_AP017305_1_3843273_3845672 or NZ_AP017305_1_404205_401965 or NZ_AP017305_1_4783329_4780885 or NZ_AP017305_1_504174_506792
   KEGG R04014; MetaNetX MNXR108591

13. acyl-coenzyme A ligase (rxn09452_c0), EC 6.2.1.3
   ATP + CoA + ddca => PPi + H+ + AMP + Lauroyl-CoA  (cytosol)
   MetaNetX MNXR120051

14. (3R)-3-Hydroxybutanoyl-[acyl-carrier-protein] hydro-lyase (rxn05329_c0), EC 4.2.1.59, 4.2.1.58, 4.2.1.60, 4.2.1.61
   (R)-3-Hydroxybutanoyl-[acyl-carrier protein] => H2O + But-2-enoyl-[acyl-carrier protein]  (cytosol)
   KEGG R04428; MetaNetX MNXR94886

15. Butyryl-[acyl-carrier protein]:malonyl-CoA C-acyltransferase(decarboxylating, oxoacyl- and enoyl-reducing) (rxn05322_c0), EC 1.3.1.9
   H+ + NADH + But-2-enoyl-[acyl-carrier protein] => NAD + Butyryl-ACP  (cytosol)
   Genes: NZ_AP017305_1_5526272_5525502
   KEGG R04429; MetaNetX MNXR108883

16. butyryl-[acyl-carrier protein]:malonyl-[acyl-carrier-protein] C-acyltransferase (decarboxylating) (rxn05346_c0), EC 2.3.1.179, 2.3.1.41
   H+ + Butyryl-ACP + Malonyl-acyl-carrierprotein- => CO2 + 3-Oxohexanoyl-[acp] + ACP  (cytosol)
   Genes: NZ_AP017305_1_3548703_3549665 or NZ_AP017305_1_521563_522789
   KEGG R04952; MetaNetX MNXR109245

17. (3R)-3-Hydroxyhexanoyl-[acyl-carrier-protein]:NADP+ oxidoreductase (rxn05337_c0), EC 1.1.1.100
   NADP + D-3-Hydroxyhexanoyl-[acp] <=> H+ + NADPH + 3-Oxohexanoyl-[acp]  (cytosol)
   Genes: NZ_AP017305_1_1519689_1518958
   KEGG R04953; MetaNetX MNXR94952

18. 3-hydroxyacyl-[acyl-carrier-protein] dehydratase (n-C4:0) (rxn07981_c0), EC 4.2.1.59, 4.2.1.58, 4.2.1.60, 4.2.1.61
   (R)-3-Hydroxyacyl-[acyl-carrier protein] <=> H2O + But-2-enoyl-[acyl-carrier protein]  (cytosol)

19. (3R)-3-Hydroxybutanoyl-[acyl-carrier-protein] hydro-lyase (rxn05330_c0), EC 4.2.1.59, 4.2.1.58, 4.2.1.60, 4.2.1.61
   D-3-Hydroxyhexanoyl-[acp] <=> H2O + (2E)-Hexenoyl-[acp]  (cytosol)
   KEGG R04954; MetaNetX MNXR94887

20. Hexanoyl-[acyl-carrier protein]:malonyl-CoA C-acyltransferase(decarboxylating, oxoacyl- and enoyl-reducing) (rxn05326_c0), EC 1.3.1.9
   H+ + NADH + (2E)-Hexenoyl-[acp] => NAD + Hexanoyl-ACP  (cytosol)
   Genes: NZ_AP017305_1_5526272_5525502
   KEGG R04955; MetaNetX MNXR109246

21. hexanoyl-[acyl-carrier protein]:malonyl-[acyl-carrier-protein] C-acyltransferase (decarboxylating) (rxn05350_c0), EC 2.3.1.179, 2.3.1.41
   H+ + Hexanoyl-ACP + Malonyl-acyl-carrierprotein- => CO2 + 3-oxooctanoyl-acp + ACP  (cytosol)
   Genes: NZ_AP017305_1_3548703_3549665 or NZ_AP017305_1_521563_522789
   KEGG R04957; MetaNetX MNXR109248

22. (3R)-3-Hydroxyoctanoyl-[acyl-carrier-protein]:NADP+ oxidoreductase (rxn05341_c0), EC 1.1.1.100
   NADP + (R)-3-Hydroxyoctanoyl-[acyl-carrier protein] <=> H+ + NADPH + 3-oxooctanoyl-acp  (cytosol)
   Genes: NZ_AP017305_1_1519689_1518958
   KEGG R04536; MetaNetX MNXR94953

23. (3R)-3-Hydroxypalmitoyl-[acyl-carrier-protein] hydro-lyase (rxn05332_c0), EC 4.2.1.59, 4.2.1.58, 4.2.1.60, 4.2.1.61
   R-3-hydroxypalmitoyl-acyl-carrierprotein- <=> H2O + (2E)-Hexadecenoyl-[acp]  (cytosol)
   KEGG R04544; MetaNetX MNXR94881

24. Hexadecanoyl-[acyl-carrier protein]:malonyl-CoA C-acyltransferase(decarboxylating, oxoacyl- and enoyl-reducing) (rxn05328_c0), EC 1.3.1.9
   H+ + NADH + (2E)-Hexadecenoyl-[acp] => NAD + hexadecanoyl-acp  (cytosol)
   Genes: NZ_AP017305_1_5526272_5525502
   KEGG R04969; MetaNetX MNXR109258

25. trans hexadecenoyl-[acp] reductase (rxn08392_c0), EC 1.3.1.9
   H+ + NADH + (2E)-Hexadecenoyl-[acp] => NAD + Palmitoyl-ACP  (cytosol)
   Genes: NZ_AP017305_1_5526272_5525502

26. 3-oxoacyl-[acyl-carrier-protein] synthase (n-C18:0) (rxn08001_c0), EC 2.3.1.179, 2.3.1.41
   H+ + Malonyl-acyl-carrierprotein- + Palmitoyl-ACP => CO2 + ACP + 3-Oxooctadecanoyl-[acyl-carrier protein]  (cytosol)
   Genes: NZ_AP017305_1_521563_522789

27. 3-oxoacyl-[acyl-carrier-protein] reductase (n-C18:0) (rxn07992_c0), EC 1.1.1.100
   H+ + NADPH + 3-Oxooctadecanoyl-[acyl-carrier protein] <=> NADP + R-3-Hydroxyoctadecanoyl-acyl-carrierprotein-  (cytosol)
   Genes: NZ_AP017305_1_1519689_1518958

28. 3-hydroxyacyl-[acyl-carrier-protein] dehydratase (n-C18:0) (rxn07979_c0), EC 4.2.1.59, 4.2.1.58, 4.2.1.60, 4.2.1.61
   R-3-Hydroxyoctadecanoyl-acyl-carrierprotein- => H2O + trans-octadec-2-enoyl-[acyl-carrier protein]  (cytosol)
   KEGG R07764; MetaNetX MNXR94883

29. (3R)-3-Hydroxybutanoyl-[acyl-carrier-protein] hydro-lyase (rxn05334_c0), EC 4.2.1.59, 4.2.1.58, 4.2.1.60, 4.2.1.61
   (R)-3-Hydroxyoctanoyl-[acyl-carrier protein] => H2O + (2E)-Octenoyl-[acp]  (cytosol)
   KEGG R04537; MetaNetX MNXR94888

30. Octanoyl-[acyl-carrier protein]:malonyl-CoA C-acyltransferase(decarboxylating, oxoacyl- and enoyl-reducing) (rxn05325_c0), EC 1.3.1.9
   H+ + NADH + (2E)-Octenoyl-[acp] => NAD + Octanoyl-ACP  (cytosol)
   Genes: NZ_AP017305_1_5526272_5525502
   KEGG R04958; MetaNetX MNXR109249

31. Octanoyl-[acyl-carrier protein]:malonyl-[acyl-carrier-protein] C-acyltransferase (decarboxylating) (rxn05343_c0), EC 2.3.1.179, 2.3.1.41
   H+ + Octanoyl-ACP + Malonyl-acyl-carrierprotein- => CO2 + 3-oxodecanoyl-acp + ACP  (cytosol)
   Genes: NZ_AP017305_1_3548703_3549665 or NZ_AP017305_1_521563_522789
   KEGG R04960; MetaNetX MNXR109251

32. (3R)-3-Hydroxydecanoyl-[acyl-carrier-protein]:NADP+ oxidoreductase (rxn05338_c0), EC 1.1.1.100
   H+ + NADPH + 3-oxodecanoyl-acp => NADP + (R)-3-Hydroxydecanoyl-[acyl-carrier protein]  (cytosol)
   Genes: NZ_AP017305_1_1519689_1518958
   KEGG R04534; MetaNetX MNXR94941

33. (3R)-3-Hydroxybutanoyl-[acyl-carrier-protein] hydro-lyase (rxn05333_c0), EC 4.2.1.59, 4.2.1.58, 4.2.1.60, 4.2.1.61
   (R)-3-Hydroxydecanoyl-[acyl-carrier protein] <=> H2O + (2E)-Decenoyl-[acp]  (cytosol)
   KEGG R04535; MetaNetX MNXR94876

34. Decanoyl-[acyl-carrier protein]:malonyl-CoA C-acyltransferase(decarboxylating, oxoacyl- and enoyl-reducing) (rxn05327_c0), EC 1.3.1.9
   H+ + NADH + (2E)-Decenoyl-[acp] => NAD + Decanoyl-ACP  (cytosol)
   Genes: NZ_AP017305_1_5526272_5525502
   KEGG R04961; MetaNetX MNXR109252

35. Decanoyl-[acyl-carrier protein]:malonyl-[acyl-carrier-protein] C-acyltransferase (decarboxylating) (rxn05348_c0), EC 2.3.1.179, 2.3.1.41
   H+ + Decanoyl-ACP + Malonyl-acyl-carrierprotein- => CO2 + 3-oxododecanoyl-acp + ACP  (cytosol)
   Genes: NZ_AP017305_1_3548703_3549665 or NZ_AP017305_1_521563_522789
   KEGG R04963; MetaNetX MNXR109254

36. (3R)-3-Hydroxydodecanoyl-[acyl-carrier-protein]:NADP+ oxidoreductase (rxn05340_c0), EC 1.1.1.100
   NADP + D-3-Hydroxydodecanoyl-[acp] <=> H+ + NADPH + 3-oxododecanoyl-acp  (cytosol)
   Genes: NZ_AP017305_1_1519689_1518958
   KEGG R04964; MetaNetX MNXR94942

37. fatty-acyl-ACP hydrolase (rxn08433_c0), EC 3.1.2.14
   H2O + Decanoyl-ACP => H+ + ACP + Decanoate  (cytosol)
   KEGG R08158; MetaNetX MNXR111735

38. fatty-acid--CoA ligase (decanoate), peroxisomal (rxn09453_c0), EC 6.2.1.3
   ATP + CoA + Decanoate => PPi + H+ + AMP + Decanoyl-CoA  (cytosol)
   MetaNetX MNXR118203

39. fatty-acyl-ACP hydrolase (rxn08438_c0), EC 3.1.2.14
   H2O + Octanoyl-ACP => H+ + ACP + octanoate  (cytosol)
   KEGG R08157; MetaNetX MNXR111734

40. octanoyl-CoA ligase (rxn09444_c0), EC 6.2.1.3
   ATP + CoA + octanoate => PPi + H+ + AMP + Octanoyl-CoA  (cytosol)
   MetaNetX MNXR99205

41. (3R)-3-Hydroxypalmitoyl-[acyl-carrier-protein] hydro-lyase (rxn05335_c0), EC 4.2.1.59, 4.2.1.58, 4.2.1.60, 4.2.1.61
   HMA <=> H2O + (2E)-Tetradecenoyl-[acp]  (cytosol)
   KEGG R04568; MetaNetX MNXR94879

42. Tetradecanoyl-[acyl-carrier protein]:malonyl-CoA C-acyltransferase(decarboxylating, oxoacyl- and enoyl-reducing) (rxn05323_c0), EC 1.3.1.9
   H+ + NADH + (2E)-Tetradecenoyl-[acp] => NAD + Myristoyl-ACP  (cytosol)
   Genes: NZ_AP017305_1_5526272_5525502
   KEGG R04966; MetaNetX MNXR109255

43. Tetradecanoyl-[acyl-carrier protein]:malonyl-[acyl-carrier-protein] C-acyltransferase (decarboxylating) (rxn05344_c0), EC 2.3.1.179, 2.3.1.41
   H+ + Myristoyl-ACP + Malonyl-acyl-carrierprotein- => CO2 + 3-oxohexadecanoyl-acp + ACP  (cytosol)
   Genes: NZ_AP017305_1_3548703_3549665 or NZ_AP017305_1_521563_522789
   KEGG R04968; MetaNetX MNXR109257

44. (3R)-3-Hydroxypalmitoyl-[acyl-carrier-protein]:NADP+ oxidoreductase (rxn05336_c0), EC 1.1.1.100
   NADP + R-3-hydroxypalmitoyl-acyl-carrierprotein- <=> H+ + NADPH + 3-oxohexadecanoyl-acp  (cytosol)
   Genes: NZ_AP017305_1_1519689_1518958
   KEGG R04543; MetaNetX MNXR94946

45. fatty-acyl-ACP hydrolase (rxn08434_c0), EC 3.1.2.14
   H2O + Myristoyl-ACP => H+ + ACP + Myristic acid  (cytosol)
   KEGG R08159; MetaNetX MNXR111736

46. acyl-coenzyme A ligase (rxn05736_c0), EC 6.2.1.3
   ATP + CoA + Myristic acid => PPi + H+ + AMP + Myristoyl-CoA  (cytosol)

47. (3R)-3-Hydroxybutanoyl-[acyl-carrier protein]:NADP+ oxidoreductase (rxn05339_c0), EC 1.1.1.100
   NADP + (R)-3-Hydroxybutanoyl-[acyl-carrier protein] <=> H+ + NADPH + Acetoacetyl-ACP  (cytosol)
   Genes: NZ_AP017305_1_1519689_1518958
   KEGG R04533; MetaNetX MNXR94951

48. acyl-[acyl-carrier-protein]:NAD+ oxidoreductase (rxn05994_c0), EC 1.3.1.9
   H+ + NADH + trans-2,3-Dehydroacyl-[acyl-carrier protein] => NAD + Acyl-[acyl-carrier protein]  (cytosol)
   Genes: NZ_AP017305_1_5526272_5525502
   KEGG R01403; MetaNetX MNXR106970

49. (3R)-3-Hydroxypalmitoyl-[acyl-carrier protein] hydro-lyase (rxn06698_c0), EC 4.2.1.59, 4.2.1.58, 4.2.1.60, 4.2.1.61
   R-3-hydroxypalmitoyl-acyl-carrierprotein- <=> H2O + 2-Hexadecenoyl-[acyl-carrier protein]  (cytosol)

50. rxn07579 (rxn07579_c0), EC 1.3.1.9
   H+ + NADH + (2E)-Octadecenoyl-[acp] => NAD + Stearoyl-[acyl-carrier protein]  (cytosol)
   Genes: NZ_AP017305_1_5526272_5525502
   KEGG R07765; MetaNetX MNXR111353

51. RXN-9548 (rxn34724_c0), EC 3.1.2.14
   H2O + Stearoyl-[acyl-carrier protein] => H+ + ACP + ocdca  (cytosol)

52. acyl-coenzyme A ligase (rxn09449_c0), EC 6.2.1.3
   ATP + CoA + ocdca => PPi + H+ + AMP + strcoa  (cytosol)
   MetaNetX MNXR99164

53. 3-oxoacyl-[acyl-carrier-protein] synthase (n-C12:1) (rxn07997_c0), EC 2.3.1.179, 2.3.1.41
   H+ + Malonyl-acyl-carrierprotein- + cis-dec-3-enoyl-[acyl-carrier protein] => CO2 + ACP + 3-oxo-cis-dodec-5-enoyl-[acyl-carrier protein]  (cytosol)
   Genes: NZ_AP017305_1_521563_522789

54. 3-oxoacyl-[acyl-carrier-protein] reductase (n-C12:1) (rxn07987_c0), EC 1.1.1.100
   H+ + NADPH + 3-oxo-cis-dodec-5-enoyl-[acyl-carrier protein] <=> NADP + (R)-3-hydroxy-cis-dodec-5-enoyl-[acyl-carrier protein]  (cytosol)
   Genes: NZ_AP017305_1_1519689_1518958

55. 3-hydroxyacyl-[acyl-carrier-protein] dehydratase (n-C12:1) (rxn07976_c0), EC 4.2.1.59, 4.2.1.58, 4.2.1.60, 4.2.1.61
   (R)-3-hydroxy-cis-dodec-5-enoyl-[acyl-carrier protein] => H2O + trans-3-cis-5-dodecenoyl-[acyl-carrier protein]  (cytosol)

56. enoyl-[acyl-carrier-protein] reductase (NADH) (n-C12:1) (rxn08386_c0), EC 1.3.1.9
   H+ + NADH + trans-3-cis-5-dodecenoyl-[acyl-carrier protein] <=> NAD + cis-dodec-5-enoyl-[acyl-carrier protein]  (cytosol)
   Genes: NZ_AP017305_1_5526272_5525502

57. 3-oxoacyl-[acyl-carrier-protein] synthase (n-C14:1) (rxn07998_c0), EC 2.3.1.179, 2.3.1.41
   H+ + Malonyl-acyl-carrierprotein- + cis-dodec-5-enoyl-[acyl-carrier protein] => CO2 + ACP + 3-oxo-cis-myristol-7-eoyl-[acyl-carrier protein]  (cytosol)
   Genes: NZ_AP017305_1_521563_522789

58. 3-oxoacyl-[acyl-carrier-protein] reductase (n-C14:1) (rxn07989_c0), EC 1.1.1.100
   H+ + NADPH + 3-oxo-cis-myristol-7-eoyl-[acyl-carrier protein] <=> NADP + (R)-3-hydroxy-cis-myristol-7-eoyl-[acyl-carrier protein]  (cytosol)
   Genes: NZ_AP017305_1_1519689_1518958

59. 3-hydroxyacyl-[acyl-carrier-protein] dehydratase (n-C14:1) (rxn07977_c0), EC 4.2.1.59, 4.2.1.58, 4.2.1.60, 4.2.1.61
   (R)-3-hydroxy-cis-myristol-7-eoyl-[acyl-carrier protein] => H2O + trans-3-cis-7-myristoleoyl-[acyl-carrier protein]  (cytosol)

60. enoyl-[acyl-carrier-protein] reductase (NADH) (n-C14:1) (rxn08390_c0), EC 1.3.1.9
   H+ + NADH + trans-3-cis-7-myristoleoyl-[acyl-carrier protein] <=> NAD + Tetradecenoyl-ACP  (cytosol)
   Genes: NZ_AP017305_1_5526272_5525502

61. 3-oxoacyl-[acyl-carrier-protein] synthase (n-C16:1) (rxn08000_c0), EC 2.3.1.179, 2.3.1.41
   H+ + Malonyl-acyl-carrierprotein- + Tetradecenoyl-ACP => CO2 + ACP + 3-oxo-cis-palm-9-eoyl-[acyl-carrier protein]  (cytosol)
   Genes: NZ_AP017305_1_521563_522789

62. 3-oxoacyl-[acyl-carrier-protein] reductase (n-C16:1) (rxn07991_c0), EC 1.1.1.100
   H+ + NADPH + 3-oxo-cis-palm-9-eoyl-[acyl-carrier protein] <=> NADP + (R)-3-hydroxy-cis-palm-9-eoyl-[acyl-carrier protein]  (cytosol)
   Genes: NZ_AP017305_1_1519689_1518958

63. 3-hydroxyacyl-[acyl-carrier-protein] dehydratase (n-C16:1) (rxn07978_c0), EC 4.2.1.59, 4.2.1.58, 4.2.1.60, 4.2.1.61
   (R)-3-hydroxy-cis-palm-9-eoyl-[acyl-carrier protein] => H2O + trans-3-cis-9-palmitoleoyl-[acyl-carrier protein]  (cytosol)

64. enoyl-[acyl-carrier-protein] reductase (NADH) (n-C16:1) (rxn08394_c0), EC 1.3.1.9
   H+ + NADH + trans-3-cis-9-palmitoleoyl-[acyl-carrier protein] <=> NAD + Hexadecenoyl-ACP  (cytosol)
   Genes: NZ_AP017305_1_5526272_5525502

65. 3-oxoacyl-[acyl-carrier-protein] synthase (n-C18:1) (rxn08002_c0), EC 2.3.1.179, 2.3.1.41
   H+ + Malonyl-acyl-carrierprotein- + Hexadecenoyl-ACP => CO2 + ACP + 3-oxo-cis-vacc-11-enoyl-[acyl-carrier protein]  (cytosol)
   Genes: NZ_AP017305_1_521563_522789

66. 3-oxoacyl-[acyl-carrier-protein] reductase (n-C18:1) (rxn07993_c0), EC 1.1.1.100
   H+ + NADPH + 3-oxo-cis-vacc-11-enoyl-[acyl-carrier protein] <=> NADP + (R)-3-hydroxy-cis-vacc-11-enoyl-[acyl-carrier protein]  (cytosol)
   Genes: NZ_AP017305_1_1519689_1518958

67. 3-hydroxyacyl-[acyl-carrier-protein] dehydratase (n-C18:1) (rxn07980_c0), EC 4.2.1.59, 4.2.1.58, 4.2.1.60, 4.2.1.61
   (R)-3-hydroxy-cis-vacc-11-enoyl-[acyl-carrier protein] => H2O + trans-3-cis-11-vacceoyl-[acyl-carrier protein]  (cytosol)

68. enoyl-[acyl-carrier-protein] reductase (NADH) (n-C18:1) (rxn08398_c0), EC 1.3.1.9
   H+ + NADH + trans-3-cis-11-vacceoyl-[acyl-carrier protein] <=> NAD + Octadecenoyl-ACP  (cytosol)
   Genes: NZ_AP017305_1_5526272_5525502

69. fatty-acid-CoA ligase (decanoate transport via vectoral Co-A coupling) (rxn08448_c0), EC 6.2.1.3
   ATP [cytosol] + CoA [cytosol] + H+ [extracellular space] + Decanoate [extracellular space] => PPi [cytosol] + 2 H+ [cytosol] + AMP [cytosol] + Decanoyl-CoA [cytosol]

70. fatty-acid-CoA ligase (dodecanoate transport via vectoral Co-A coupling) (rxn08449_c0), EC 6.2.1.3
   ATP [cytosol] + CoA [cytosol] + H+ [extracellular space] + ddca [extracellular space] => PPi [cytosol] + 2 H+ [cytosol] + AMP [cytosol] + Lauroyl-CoA [cytosol]

71. fatty-acid-CoA ligase (tetradecanoate transport via vectoral Co-A coupling) (rxn08450_c0), EC 6.2.1.3
   ATP [cytosol] + CoA [cytosol] + H+ [extracellular space] + Myristic acid [extracellular space] => PPi [cytosol] + 2 H+ [cytosol] + AMP [cytosol] + Myristoyl-CoA [cytosol]

72. fatty-acid-CoA ligase (tetradecenoate transport via vectoral Co-A coupling) (rxn08451_c0), EC 6.2.1.3
   ATP [cytosol] + CoA [cytosol] + H+ [extracellular space] + tetradecenoate [extracellular space] => PPi [cytosol] + H+ [cytosol] + AMP [cytosol] + Tetradecenoyl-CoA [cytosol]

73. fatty-acid-CoA ligase (hexadecanoate transport via vectoral Co-A coupling) (rxn08452_c0), EC 6.2.1.3
   ATP [cytosol] + CoA [cytosol] + H+ [extracellular space] + Palmitate [extracellular space] => PPi [cytosol] + 2 H+ [cytosol] + AMP [cytosol] + Palmitoyl-CoA [cytosol]

74. fatty-acid-CoA ligase (hexadecenoate transport via vectoral Co-A coupling) (rxn08453_c0), EC 6.2.1.3
   ATP [cytosol] + CoA [cytosol] + H+ [extracellular space] + hexadecenoate [extracellular space] => PPi [cytosol] + H+ [cytosol] + AMP [cytosol] + Hexadecenoyl-CoA [cytosol]

75. fatty-acid-CoA ligase (octadecanoate transport via vectoral Co-A coupling) (rxn08454_c0), EC 6.2.1.3
   ATP [cytosol] + CoA [cytosol] + H+ [extracellular space] + ocdca [extracellular space] => PPi [cytosol] + 2 H+ [cytosol] + AMP [cytosol] + strcoa [cytosol]

76. fatty-acid-CoA ligase (octadecenoate transport via vectoral Co-A coupling) (rxn08455_c0), EC 6.2.1.3
   ATP [cytosol] + CoA [cytosol] + H+ [extracellular space] + octadecenoate [extracellular space] => PPi [cytosol] + H+ [cytosol] + AMP [cytosol] + Octadecenoyl-CoA [cytosol]

77. fatty-acid-CoA ligase (hexanoate transport via vectoral Co-A coupling) (rxn08456_c0), EC 6.2.1.3
   ATP [cytosol] + CoA [cytosol] + H+ [extracellular space] + Hexanoate [extracellular space] => PPi [cytosol] + 2 H+ [cytosol] + AMP [cytosol] + Hexanoyl-CoA [cytosol]

78. fatty-acid-CoA ligase (octanoate transport via vectoral Co-A coupling) (rxn08457_c0), EC 6.2.1.3
   ATP [cytosol] + CoA [cytosol] + H+ [extracellular space] + octanoate [extracellular space] => PPi [cytosol] + 2 H+ [cytosol] + AMP [cytosol] + Octanoyl-CoA [cytosol]

79. fatty-acid--CoA ligase (octadecynoate) (rxn09447_c0), EC 6.2.1.3
   ATP + CoA + octadecynoate => PPi + AMP + Octadecynoyl-CoA  (cytosol)

80. fatty-acyl-ACP hydrolase (rxn09456_c0), EC 3.1.2.14
   H2O + Octadecanoyl-ACP => H+ + ACP + ocdca  (cytosol)

81. fatty-acid--CoA ligase (Iso-C16:1) (rxn10019_c0), EC 6.2.1.3
   ATP + CoA + Fatty acid (Iso-C16:1) <=> PPi + H+ + AMP + Iso-C16:1 CoA  (cytosol)

82. fatty-acid--CoA ligase (anteiso-C17:1) (rxn10020_c0), EC 6.2.1.3
   ATP + CoA + Fatty acid (Anteiso-C17:1) <=> PPi + H+ + AMP + Anteiso-C17:1 CoA  (cytosol)

83. fatty-acid--CoA ligase (Iso-C17:1) (rxn10021_c0), EC 6.2.1.3
   ATP + CoA + Fatty acid (Iso-C17:1) <=> PPi + H+ + AMP + Iso-C17:1 CoA  (cytosol)

84. fatty-acid--CoA ligase (Iso-C14:0) (rxn10404_c0), EC 6.2.1.3
   ATP + CoA + fa1 => PPi + AMP + Iso-C14:0 CoA  (cytosol)

85. fatty-acid--CoA ligase (anteiso-C15:0) (rxn10405_c0), EC 6.2.1.3
   ATP + CoA + fa4 => PPi + AMP + Anteiso-C15:0 CoA  (cytosol)

86. fatty-acid--CoA ligase (Iso-C15:0) (rxn10406_c0), EC 6.2.1.3
   ATP + CoA + fa3 => PPi + AMP + Iso-C15:0 CoA  (cytosol)

87. fatty-acid--CoA ligase (Iso-C16:0) (rxn10407_c0), EC 6.2.1.3
   ATP + CoA + fa6 => PPi + AMP + Iso-C16:0 CoA  (cytosol)

88. fatty-acid--CoA ligase (Iso-C17:0) (rxn10409_c0), EC 6.2.1.3
   ATP + CoA + fa11 => PPi + AMP + Iso-C17:0 CoA  (cytosol)

89. acyl coa transferase (c18:1(c9)) (rxn12282_c0), EC 6.2.1.3
   ATP + CoA + Oleate => PPi + H+ + AMP + cis-octadec-9-enoyl-coa  (cytosol)
   MetaNetX MNXR122919

90. b-ketoacyl synthetase (Iso-C14:0) (rxn13667_c0), EC 2.3.1.179, 2.3.1.41
   12 H+ + 8 NADPH + 4 Malonyl-acyl-carrierprotein- + Iso-C6:0 ACP => 4 H2O + 4 CO2 + 8 NADP + 4 ACP + Iso-C14:0 ACP  (cytosol)
   Genes: NZ_AP017305_1_521563_522789

91. b-ketoacyl synthetase (Iso-C15:0) (rxn13668_c0), EC 2.3.1.179, 2.3.1.41
   12 H+ + 8 NADPH + 4 Malonyl-acyl-carrierprotein- + Iso-C7:0 ACP => 4 H2O + 4 CO2 + 8 NADP + 4 ACP + iso-C15:0 ACP  (cytosol)
   Genes: NZ_AP017305_1_521563_522789

92. b-ketoacyl synthetase (C15:0) (rxn13669_c0), EC 2.3.1.179, 2.3.1.41
   15 H+ + 10 NADPH + 5 Malonyl-acyl-carrierprotein- + Fatty Acid (n-C5:0 ACP) => 5 H2O + 5 CO2 + 10 NADP + 5 ACP + pentadecanoyl-ACP (n-C15:0ACP)  (cytosol)
   Genes: NZ_AP017305_1_521563_522789

93. b-ketoacyl synthetase (Iso-C16:0) (rxn13671_c0), EC 2.3.1.179, 2.3.1.41
   15 H+ + 10 NADPH + 5 Malonyl-acyl-carrierprotein- + Iso-C6:0 ACP => 5 H2O + 5 CO2 + 10 NADP + 5 ACP + Iso-C16:0 ACP  (cytosol)
   Genes: NZ_AP017305_1_521563_522789

94. b-ketoacyl synthetase (C17:0) (rxn13673_c0), EC 2.3.1.179, 2.3.1.41
   18 H+ + 12 NADPH + 6 Malonyl-acyl-carrierprotein- + Fatty Acid (n-C5:0 ACP) => 6 H2O + 6 CO2 + 12 NADP + 6 ACP + heptadecanoyl-ACP (n-C17:0ACP)  (cytosol)
   Genes: NZ_AP017305_1_521563_522789

95. MALONYL-ACPDECARBOX-RXN (rxn27984_c0), EC 2.3.1.179, 2.3.1.41
   H+ + Malonyl-acyl-carrierprotein- => CO2 + Acetyl-ACP  (cytosol)
   Genes: NZ_AP017305_1_521563_522789

96. Acyl-[acyl-carrier-protein]:malonyl-[acyl-carrier-protein] C-acyltransferase (decarboxylating) (rxn05347_c0), EC 2.3.1.179, 2.3.1.41
   H+ + Malonyl-acyl-carrierprotein- + Acetyl-ACP => CO2 + Acetoacetyl-ACP + ACP  (cytosol)
   Genes: NZ_AP017305_1_3548703_3549665 or NZ_AP017305_1_521563_522789
   KEGG R04355; MetaNetX MNXR100912